Lactobacillus paracasei subsp. paracasei CNCM I-4270 (Tjmoutinho/Lactobacillus): Thiamine metabolism
Organism: Lacticaseibacillus paracasei subsp. paracasei
7 reactions and 8 genes.
The model file names no subsystems; reactions are grouped by the subsystem or pathway that their identifiers have in BiGG, VMH, KEGG or MetaCyc, so a group may be only a fragment of its pathway.

- ATP + Thiamin <=> AMP + TPP + H+ in the cytosol. ATP:thiamine diphosphotransferase (EC 2.7.6.2), encoded by 1256202_._3_._peg_._603.
- ATP + H+ + Thiamine phosphate <=> ADP + TPP in the cytosol. ATP:thiamin-phosphate phosphotransferase (EC 2.7.4.16), encoded by 1256202_._3_._peg_._164.
- H2O + Thiamin => H+ + Toxopyrimidine + 4-Methyl-5--2-hydroxyethyl-thiazole in the cytosol. Thiamin hydrolase (EC 3.5.99.2), encoded by 1256202_._3_._peg_._541 or 1256202_._3_._peg_._752.
- ATP + Toxopyrimidine <=> ADP + H+ + 4-Amino-5-phosphomethyl-2-methylpyrimidine in the cytosol. ATP:4-amino-5-hydroxymethyl-2-methylpyrimidine 5-phosphotransferase (EC 2.7.1.49), encoded by 1256202_._3_._peg_._1908 or 1256202_._3_._peg_._537.
- ATP + H+ + 4-Amino-5-phosphomethyl-2-methylpyrimidine <=> ADP + 4-Amino-2-methyl-5-diphosphomethylpyrimidine in the cytosol. ATP:4-amino-2-methyl-5-phosphomethylpyrimidine phosphotransferase (EC 2.7.4.7), encoded by 1256202_._3_._peg_._1908 or 1256202_._3_._peg_._537.
- 4-Methyl-5--2-phosphoethyl-thiazole + 4-Amino-2-methyl-5-diphosphomethylpyrimidine <=> PPi + Thiamine phosphate in the cytosol. 2-methyl-4-amino-5-hydroxymethylpyrimidine-diphosphate:4-methyl-5-(2-phosphoethyl)-thiazole 2-methyl-4-aminopyridine-5-methenyltransferase (EC 2.5.1.3), encoded by 1256202_._3_._peg_._538.
- ATP + 4-Methyl-5--2-hydroxyethyl-thiazole <=> ADP + H+ + 4-Methyl-5--2-phosphoethyl-thiazole in the cytosol. ATP:4-methyl-5-(2-hydroxyethyl)-thiazole 2-phosphotransferase (EC 2.7.1.50), encoded by 1256202_._3_._peg_._539.

Genes: 1256202_._3_._peg_._538, 1256202_._3_._peg_._1908, 1256202_._3_._peg_._537, 1256202_._3_._peg_._603, 1256202_._3_._peg_._541, 1256202_._3_._peg_._752, 1256202_._3_._peg_._539, 1256202_._3_._peg_._164